2014_09_10_model (marichards/methanococcus): Valine, leucine and isoleucine biosynthesis
Organism: an organism or community that the file does not name
14 reactions and 10 genes.
The model file names no subsystems; reactions are grouped by the subsystem or pathway that their identifiers have in BiGG, VMH, KEGG or MetaCyc, so a group may be only a fragment of its pathway.

reaction | equation | compartment | EC | gene rule | PMID
3-Carboxy-3-hydroxy-4-methylpentanoate 3-methyl-2-oxobutanoate-lyase | Acetyl-CoA + H2O + 3-Methyl-2-oxobutanoate -> H + CoA + 2-Isopropylmalate | cytosol | 2.3.3.13, 4.1.3.12 | mmp1063 | -
2-Isopropylmalate hydro-lyase | 2-Isopropylmalate <-> H2O + 2-Isopropylmaleate | cytosol | 4.2.1.33 | mmp0136 or mmp1149 | -
3-Isopropylmalate hydro-lyase | 3-Isopropylmalate <-> H2O + 2-Isopropylmaleate | cytosol | 4.2.1.33 | mmp1149 and mmp0136 | -
(R)-2,3-Dihydroxy-3-methylpentanoate hydro-lyase | 2_3-Dihydroxy-3-methylvalerate -> H2O + 3MOP | cytosol | 4.2.1.9 | mmp0318 | -
3-Isopropylmalate:NAD+ oxidoreductase | NAD + 3-Isopropylmalate <-> H + NADH + 2-isopropyl-3-oxosuccinate | cytosol | 1.1.1.85 | mmp0539 | -
2-Oxo-4-methyl-3-carboxypentanoate decarboxylation | H + 2-isopropyl-3-oxosuccinate -> CO2 + 4MOP | cytosol | - | - | -
(R)-2,3-Dihydroxy-3-methylpentanoate:NADP+ oxidoreductase | NADP + 2_3-Dihydroxy-3-methylvalerate <-> H + NADPH + R-3-Hydroxy-3-methyl-2-oxopentanoate | cytosol | 1.1.1.86 | mmp0654 | -
(S)-2-Aceto-2-hydroxybutanoate:NADP+ oxidoreductase (isomerizing) | 2-Aceto-2-hydroxybutanoate <-> R-3-Hydroxy-3-methyl-2-oxopentanoate | cytosol | 1.1.1.86, 5.4.99.3 | mmp0654 | -
(R)-2,3-Dihydroxy-3-methylbutanoate:NADP+ oxidoreductase | NADP + 2_3-Dihydroxy-isovalerate <-> H + NADPH + 2-Oxo-3-hydroxyisovalerate | cytosol | 1.1.1.86 | mmp0654 | -
Citramalate_synthase | Acetyl-CoA + H2O + Pyruvate -> H + CoA + Citramalate | cytosol | 2.3.1.182 | mmp1018 | -
(R)-2-Methylmalate hydro-lyase | Citramalate <-> H2O + Citraconate | cytosol | 4.2.1.35 | mmp1149 | -
Isopropylmalate_isomerase | H2O + Citraconate <-> D-erythro-3-methylmalate | cytosol | - | mmp1480 | -
Methylmalate_dehydrogenase | NAD + D-erythro-3-methylmalate <-> CO2 + NADH + 2-Oxobutyrate | cytosol | 1.1.1.85 | mmp0539 | -
2-aceto-2-hydroxybutanoate synthase | H + Pyruvate + 2-Oxobutyrate -> CO2 + 2-Aceto-2-hydroxybutanoate | cytosol | 2.2.1.6 | mmp0650 or mmp0651 | -